# Valine, leucine and isoleucine degradation - Rhodococcus erythropolis BG43
KEGG pathway reb00280
Organism: Rhodococcus erythropolis BG43 (Prokaryotes > Bacteria > Actinomycetota > Rhodococcus)
Derived from the reference map by orthology, which does not show that the pathway is active here.
Class: Metabolism > Amino acid metabolism

Propanoyl-CoA metabolism, propanoyl-CoA => succinyl-CoA (module M00741, complete in this genome)
(1) Propanoyl-CoA => (S)-Methylmalonyl-CoA. ATP + Propanoyl-CoA + HCO3- <=> ADP + Orthophosphate + (S)-Methylmalonyl-CoA (R01859, EC 6.4.1.3). Catalysed by acetyl-CoA/propionyl-CoA/long-chain acyl-CoA carboxylase, biotin carboxylase, biotin carboxyl carrier protein: XU06_05930, XU06_10350; acetyl-CoA/propionyl-CoA carboxylase carboxyl transferase subunit: XU06_17110; propionyl-CoA/long-chain acyl-CoA carboxylase carboxyl transferase subunit: XU06_10400.
(2) (S)-Methylmalonyl-CoA <=> (R)-Methylmalonyl-CoA. (R)-Methylmalonyl-CoA <=> (S)-Methylmalonyl-CoA (R02765, EC 5.1.99.1). Catalysed by methylmalonyl-CoA/ethylmalonyl-CoA epimerase: XU06_18245.
(3) (R)-Methylmalonyl-CoA <=> Succinyl-CoA (R00833, EC 5.4.99.2). Catalysed by methylmalonyl-CoA mutase: XU06_14375, XU06_14380.

Leucine degradation, leucine => acetoacetate + acetyl-CoA (module M00036, partly present)
(1) L-Leucine <=> 4-Methyl-2-oxopentanoate. L-Leucine + 2-Oxoglutarate <=> 4-Methyl-2-oxopentanoate + L-Glutamate (R01090, EC 2.6.1.42). Catalysed by branched-chain amino acid aminotransferase: XU06_16790.
(2) 4-Methyl-2-oxopentanoate + Enzyme N6-(lipoyl)lysine => [Dihydrolipoyllysine-residue (2-methylpropanoyl)transferase] S-(3-methylbutanoyl)dihydrolipoyllysine. 4-Methyl-2-oxopentanoate + Thiamin diphosphate <=> 3-Methyl-1-hydroxybutyl-ThPP + CO2 (R07601, EC 1.2.4.4). Catalysed by 2-oxoisovalerate dehydrogenase E1 component subunit alpha: XU06_29020, XU06_18685; 2-oxoisovalerate dehydrogenase E1 component subunit beta: XU06_18690, XU06_29015. Then: 3-Methyl-1-hydroxybutyl-ThPP + Enzyme N6-(lipoyl)lysine <=> [Dihydrolipoyllysine-residue (2-methylpropanoyl)transferase] S-(3-methylbutanoyl)dihydrolipoyllysine + Thiamin diphosphate (R07602, EC 1.2.4.4). Catalysed by 2-oxoisovalerate dehydrogenase E1 component subunit alpha: XU06_29020, XU06_18685; 2-oxoisovalerate dehydrogenase E1 component subunit beta: XU06_18690, XU06_29015.
(3) [Dihydrolipoyllysine-residue (2-methylpropanoyl)transferase] S-(3-methylbutanoyl)dihydrolipoyllysine => 3-Methylbutanoyl-CoA + Enzyme N6-(dihydrolipoyl)lysine. 3-Methylbutanoyl-CoA + Enzyme N6-(dihydrolipoyl)lysine <=> CoA + [Dihydrolipoyllysine-residue (2-methylpropanoyl)transferase] S-(3-methylbutanoyl)dihydrolipoyllysine (R04097, EC 2.3.1.168). Catalysed by 2-oxoisovalerate dehydrogenase E2 component (dihydrolipoyl transacylase): XU06_18695, XU06_29010.
(4) Enzyme N6-(dihydrolipoyl)lysine => Enzyme N6-(lipoyl)lysine. Enzyme N6-(dihydrolipoyl)lysine + NAD+ <=> Enzyme N6-(lipoyl)lysine + NADH + H+ (R07618, EC 1.8.1.4). Catalysed by dihydrolipoyl dehydrogenase: XU06_29385, XU06_07550, XU06_29005, XU06_21785.
(5) From the product of step 3: 3-Methylbutanoyl-CoA => 3-Methylcrotonyl-CoA. 3-Methylbutanoyl-CoA + FAD <=> 3-Methylcrotonyl-CoA + FADH2 (R04095, EC 1.3.8.4, 1.3.8.7). Catalysed by acyl-CoA dehydrogenase: XU06_10960, XU06_08645, XU06_02250, XU06_12215, XU06_26430, XU06_25225, XU06_22105, XU06_28010, XU06_23620, XU06_23750, XU06_23775, XU06_23790, XU06_20325, XU06_29560, XU06_01055; isovaleryl-CoA dehydrogenase: XU06_10255.
(6) 3-Methylcrotonyl-CoA => 3-Methylglutaconyl-CoA. ATP + 3-Methylcrotonyl-CoA + HCO3- <=> ADP + Orthophosphate + 3-Methylglutaconyl-CoA (R04138, EC 6.4.1.4). Catalysed by 3-methylcrotonyl-CoA carboxylase alpha subunit: XU06_09025; 3-methylcrotonyl-CoA carboxylase beta subunit: XU06_05935, XU06_09020.
(7) 3-Methylglutaconyl-CoA <=> (S)-3-Hydroxy-3-methylglutaryl-CoA. Reaction R02085. No gene is listed for this step.
(8) (S)-3-Hydroxy-3-methylglutaryl-CoA => Acetoacetate. (S)-3-Hydroxy-3-methylglutaryl-CoA <=> Acetyl-CoA + Acetoacetate (R01360, EC 4.1.3.4). Catalysed by hydroxymethylglutaryl-CoA lyase: XU06_16225, XU06_02285.

Further reactions
3-Methyl-2-oxobutanoic acid + Thiamin diphosphate => 2-Methyl-1-hydroxypropyl-ThPP. 3-Methyl-2-oxobutanoic acid + Thiamin diphosphate <=> 2-Methyl-1-hydroxypropyl-ThPP + CO2 (R07599, EC 1.2.4.4). Catalysed by 2-oxoisovalerate dehydrogenase E1 component subunit alpha: XU06_29020, XU06_18685; 2-oxoisovalerate dehydrogenase E1 component subunit beta: XU06_18690, XU06_29015.
2-Methyl-1-hydroxypropyl-ThPP + Enzyme N6-(lipoyl)lysine <=> [Dihydrolipoyllysine-residue (2-methylpropanoyl)transferase] S-(2-methylpropanoyl)dihydrolipoyllysine + Thiamin diphosphate (R07600, EC 1.2.4.4). Catalysed by 2-oxoisovalerate dehydrogenase E1 component subunit alpha: XU06_29020, XU06_18685; 2-oxoisovalerate dehydrogenase E1 component subunit beta: XU06_18690, XU06_29015.
(S)-3-Methyl-2-oxopentanoic acid + Thiamin diphosphate => 2-Methyl-1-hydroxybutyl-ThPP. (S)-3-Methyl-2-oxopentanoic acid + Thiamin diphosphate <=> 2-Methyl-1-hydroxybutyl-ThPP + CO2 (R07603, EC 1.2.4.4). Catalysed by 2-oxoisovalerate dehydrogenase E1 component subunit alpha: XU06_29020, XU06_18685; 2-oxoisovalerate dehydrogenase E1 component subunit beta: XU06_18690, XU06_29015.
Enzyme N6-(lipoyl)lysine + 2-Methyl-1-hydroxybutyl-ThPP => [Dihydrolipoyllysine-residue (2-methylpropanoyl)transferase] S-(2-methylbutanoyl)dihydrolipoyllysine + Thiamin diphosphate. 2-Methyl-1-hydroxybutyl-ThPP + Enzyme N6-(lipoyl)lysine <=> [Dihydrolipoyllysine-residue (2-methylpropanoyl)transferase] S-(2-methylbutanoyl)dihydrolipoyllysine + Thiamin diphosphate (R07604, EC 1.2.4.4). Catalysed by 2-oxoisovalerate dehydrogenase E1 component subunit alpha: XU06_29020, XU06_18685; 2-oxoisovalerate dehydrogenase E1 component subunit beta: XU06_18690, XU06_29015.
[Dihydrolipoyllysine-residue (2-methylpropanoyl)transferase] S-(2-methylbutanoyl)dihydrolipoyllysine => (S)-2-Methylbutanoyl-CoA + Enzyme N6-(dihydrolipoyl)lysine. (S)-2-Methylbutanoyl-CoA + Enzyme N6-(dihydrolipoyl)lysine <=> CoA + [Dihydrolipoyllysine-residue (2-methylpropanoyl)transferase] S-(2-methylbutanoyl)dihydrolipoyllysine (R03174, EC 2.3.1.168). Catalysed by 2-oxoisovalerate dehydrogenase E2 component (dihydrolipoyl transacylase): XU06_18695, XU06_29010.
(S)-2-Methylbutanoyl-CoA => 2-Methylbut-2-enoyl-CoA. (S)-2-Methylbutanoyl-CoA + Acceptor <=> 2-Methylbut-2-enoyl-CoA + Reduced acceptor (R03172, EC 1.3.8.5, 1.3.8.7). Catalysed by acyl-CoA dehydrogenase: XU06_10960, XU06_08645, XU06_02250, XU06_12215, XU06_26430, XU06_25225, XU06_22105, XU06_28010, XU06_23620, XU06_23750, XU06_23775, XU06_23790, XU06_20325, XU06_29560, XU06_01055; short-chain 2-methylacyl-CoA dehydrogenase: XU06_09030.
2-Methylbut-2-enoyl-CoA => (2S,3S)-3-Hydroxy-2-methylbutanoyl-CoA. (2S,3S)-3-Hydroxy-2-methylbutanoyl-CoA <=> 2-Methylbut-2-enoyl-CoA + H2O (R04204, EC 4.2.1.17). Catalysed by enoyl-CoA hydratase: XU06_18540, XU06_11285; 3-hydroxyacyl-CoA dehydrogenase / enoyl-CoA hydratase / 3-hydroxybutyryl-CoA epimerase: XU06_02070.
(2S,3S)-3-Hydroxy-2-methylbutanoyl-CoA <=> 2-Methylacetoacetyl-CoA. (2S,3S)-3-Hydroxy-2-methylbutanoyl-CoA + NAD+ <=> 2-Methylacetoacetyl-CoA + NADH + H+ (R04203, EC 1.1.1.35). Catalysed by 3-hydroxyacyl-CoA dehydrogenase: XU06_27330; 3-hydroxyacyl-CoA dehydrogenase / enoyl-CoA hydratase / 3-hydroxybutyryl-CoA epimerase: XU06_02070.
2-Methylacetoacetyl-CoA => Propanoyl-CoA + Acetyl-CoA. Propanoyl-CoA + Acetyl-CoA <=> CoA + 2-Methylacetoacetyl-CoA (R00927, EC 2.3.1.16). Catalysed by acetyl-CoA acyltransferase: XU06_23710, XU06_23755, XU06_24990, XU06_29550, XU06_13315, XU06_00730, XU06_06965, XU06_27115, XU06_24605, XU06_04200, XU06_04365, XU06_26395.
Acetyl-CoA <=> Acetoacetyl-CoA. 2 Acetyl-CoA <=> CoA + Acetoacetyl-CoA (R00238, EC 2.3.1.16, 2.3.1.9). Catalysed by acetyl-CoA C-acetyltransferase: XU06_20135, XU06_24605, XU06_01050, XU06_05760, XU06_25480, XU06_24945, XU06_25060, XU06_04200, XU06_04365, XU06_04390, XU06_26395, XU06_21305, XU06_21310, XU06_18240, XU06_20555, XU06_02065, XU06_02165, XU06_05325; acetyl-CoA acyltransferase: XU06_23710, XU06_23755, XU06_24990, XU06_29550, XU06_13315, XU06_00730, XU06_06965, XU06_27115, XU06_24605, XU06_04200, XU06_04365, XU06_26395.
[Dihydrolipoyllysine-residue (2-methylpropanoyl)transferase] S-(2-methylpropanoyl)dihydrolipoyllysine => 2-Methylpropanoyl-CoA + Enzyme N6-(dihydrolipoyl)lysine. 2-Methylpropanoyl-CoA + Enzyme N6-(dihydrolipoyl)lysine <=> CoA + [Dihydrolipoyllysine-residue (2-methylpropanoyl)transferase] S-(2-methylpropanoyl)dihydrolipoyllysine (R02662, EC 2.3.1.168). Catalysed by 2-oxoisovalerate dehydrogenase E2 component (dihydrolipoyl transacylase): XU06_18695, XU06_29010.
2-Methylpropanoyl-CoA => 2-Methylprop-2-enoyl-CoA. 2-Methylpropanoyl-CoA + Acceptor <=> 2-Methylprop-2-enoyl-CoA + Reduced acceptor (R02661, EC 1.3.8.5, 1.3.8.7). Catalysed by acyl-CoA dehydrogenase: XU06_10960, XU06_08645, XU06_02250, XU06_12215, XU06_26430, XU06_25225, XU06_22105, XU06_28010, XU06_23620, XU06_23750, XU06_23775, XU06_23790, XU06_20325, XU06_29560, XU06_01055; short-chain 2-methylacyl-CoA dehydrogenase: XU06_09030.
2-Methylprop-2-enoyl-CoA => (S)-3-Hydroxyisobutyryl-CoA. 2-Methylprop-2-enoyl-CoA + H2O <=> (S)-3-Hydroxyisobutyryl-CoA (R04224, EC 4.2.1.17). Catalysed by enoyl-CoA hydratase: XU06_18540, XU06_11285; 3-hydroxyacyl-CoA dehydrogenase / enoyl-CoA hydratase / 3-hydroxybutyryl-CoA epimerase: XU06_02070.
(S)-3-Hydroxyisobutyrate <=> (S)-Methylmalonate semialdehyde. (S)-3-Hydroxyisobutyrate + NAD+ <=> (S)-Methylmalonate semialdehyde + NADH + H+ (R05066, EC 1.1.1.31). Catalysed by 3-hydroxyisobutyrate dehydrogenase: XU06_18545.
(S)-Methylmalonate semialdehyde => Methylmalonate. (S)-Methylmalonate semialdehyde + NAD+ + H2O <=> Methylmalonate + NADH + H+ (R03869, EC 1.2.1.3). Catalysed by aldehyde dehydrogenase (NAD+): XU06_15820, XU06_23795, XU06_29510, XU06_02720, XU06_05240.
3-Methylcrotonyl-CoA <=> 3-Hydroxyisovaleryl-CoA. 3-Hydroxyisovaleryl-CoA <=> 3-Methylcrotonyl-CoA + H2O (R04137, EC 4.2.1.17). Catalysed by enoyl-CoA hydratase: XU06_18540, XU06_11285; 3-hydroxyacyl-CoA dehydrogenase / enoyl-CoA hydratase / 3-hydroxybutyryl-CoA epimerase: XU06_02070.
Acetoacetate <=> Acetoacetyl-CoA. Succinyl-CoA + Acetoacetate <=> Succinate + Acetoacetyl-CoA (R00410, EC 2.8.3.5). Catalysed by 3-oxoacid CoA-transferase subunit A: XU06_05770, XU06_25450, XU06_09045; 3-oxoacid CoA-transferase subunit B: XU06_05765, XU06_25445, XU06_09050.
L-Valine <=> 3-Methyl-2-oxobutanoic acid. L-Valine + 2-Oxoglutarate <=> 3-Methyl-2-oxobutanoic acid + L-Glutamate (R01214, EC 2.6.1.42). Catalysed by branched-chain amino acid aminotransferase: XU06_16790.
L-Valine <=> 3-Methyl-2-oxobutanoic acid. L-Valine + H2O + NAD+ <=> 3-Methyl-2-oxobutanoic acid + Ammonia + NADH + H+ (R01434, EC 1.4.1.23). Catalysed by valine dehydrogenase (NAD+): XU06_18805.
2-Methyl-3-oxopropanoate => Propanoyl-CoA. 2-Methyl-3-oxopropanoate + CoA + NAD+ <=> Propanoyl-CoA + CO2 + NADH + H+ (R00922, EC 1.2.1.27). Catalysed by malonate-semialdehyde dehydrogenase (acetylating) / methylmalonate-semialdehyde dehydrogenase: XU06_18560, XU06_09910.
L-Isoleucine <=> (S)-3-Methyl-2-oxopentanoic acid. L-Isoleucine + 2-Oxoglutarate <=> (S)-3-Methyl-2-oxopentanoic acid + L-Glutamate (R02199, EC 2.6.1.42). Catalysed by branched-chain amino acid aminotransferase: XU06_16790.
L-3-Aminoisobutanoate <=> (S)-Methylmalonate semialdehyde. L-3-Aminoisobutanoate + 2-Oxoglutarate <=> (S)-Methylmalonate semialdehyde + L-Glutamate (R04188, EC 2.6.1.22). Catalysed by 4-aminobutyrate aminotransferase / (S)-3-amino-2-methylpropionate transaminase / 5-aminovalerate transaminase: XU06_03035, XU06_26805.

Compounds on the reference map, across all species
Acetyl-CoA; Thiamin diphosphate; Succinyl-CoA; Propanoyl-CoA; L-Leucine; 3-Methyl-2-oxobutanoic acid; Acetoacetate; L-Valine; 4-Methyl-2-oxopentanoate; Acetoacetyl-CoA; 2-Methyl-3-oxopropanoate; (S)-3-Hydroxy-3-methylglutaryl-CoA; L-Isoleucine; 2-Methylpropanoyl-CoA; (S)-3-Methyl-2-oxopentanoic acid; (S)-Methylmalonyl-CoA; (R)-3-Amino-2-methylpropanoate; (R)-Methylmalonyl-CoA; Methylmalonate; 3-Methylbutanoyl-CoA; 3-Methylcrotonyl-CoA; 3-Methylglutaconyl-CoA; L-3-Aminoisobutanoate; 2-Methylacetoacetyl-CoA; 2-Methylbut-2-enoyl-CoA; 2-Methylprop-2-enoyl-CoA; (2S,3S)-3-Hydroxy-2-methylbutanoyl-CoA; Branched chain fatty acid; 3-Hydroxyisovaleryl-CoA; (S)-3-Hydroxyisobutyryl-CoA; (S)-3-Hydroxyisobutyrate; (S)-Methylmalonate semialdehyde; Enzyme N6-(lipoyl)lysine; Enzyme N6-(dihydrolipoyl)lysine; 3-Methyl-1-hydroxybutyl-ThPP; [Dihydrolipoyllysine-residue (2-methylpropanoyl)transferase] S-(3-methylbutanoyl)dihydrolipoyllysine; 2-Methyl-1-hydroxypropyl-ThPP; [Dihydrolipoyllysine-residue (2-methylpropanoyl)transferase] S-(2-methylpropanoyl)dihydrolipoyllysine; 2-Methyl-1-hydroxybutyl-ThPP; [Dihydrolipoyllysine-residue (2-methylpropanoyl)transferase] S-(2-methylbutanoyl)dihydrolipoyllysine; (S)-2-Methylbutanoyl-CoA; 3-Hydroxyisovalerate

Modules complete in this genome
Propanoyl-CoA metabolism, propanoyl-CoA => succinyl-CoA (M00741)

Related pathways
Citrate cycle (TCA cycle); Pyrimidine metabolism; Valine, leucine and isoleucine biosynthesis; Propanoate metabolism; Terpenoid backbone biosynthesis
